One subsystem of creinhardtii_no_underscores (svooss/iSO1949_N_oceanica-GEM), a genome-scale metabolic model of Chlamydomonas reinhardtii: 14 reactions and 12 genes.

reaction | equation | compartment | EC | gene rule | PMID
GDP-mannose 3,5-epimerase | GDP-D-mannose ⇌ GDP-L-galactose | cytosol | - | Cre01.g019250.t1.2 | -
GDP-mannose 3,5-epimerase | GDP-L-gulose ⇌ GDP-L-galactose | cytosol | - | Cre01.g019250.t1.2 | -
GDP-L-galactose phosphorylase | GDP-L-galactose + Phosphate → alpha-D-Galactose 1-phosphate + GDP + H+ | cytosol | - | Cre13.g588150.t1.2 | -
L-galactose-1-phosphate phosphohydrolase | alpha-D-Galactose 1-phosphate + H2O → D-Galactose + Phosphate | cytosol | - | Cre06.g278202.t1.1 | -
L-galactose:NAD+ 1-oxidoreductase | D-Galactose + NAD+ → L-Galactono-1,4-lactone + NADH + H+ | cytosol | - | Cre14.g630400.t1.2 | -
GDP-mannose 3,5-epimerase | GDP-D-mannose ⇌ GDP-L-gulose | cytosol | - | Cre01.g019250.t1.2 | -
UDP-glucuronate glucuronohydrolase | UDP-D-glucuronate + H2O → UDP + D-Glucuronate + H+ | cytosol | - | Cre07.g322884.t1.2 or Cre07.g322884.t2.1 | -
L-Galactono-1,4-lactone:ferricytochrome-c oxidoreductase | L-Galactono-1,4-lactone + 2 Ferricytochrome c → Ascorbate + 2 Ferrocytochrome c + 3 H+ | mitochondria | - | Cre13.g567100.t1.1 | -
NADH:monodehydroascorbate oxidoreductase | NAD+ + 2 Ascorbate + H+ ⇌ NADH + 2 Monodehydroascorbate | mitochondria | - | Cre17.g712100.t1.2 | -
Monodehydroascorbate lyase | 2 Monodehydroascorbate ⇌ Dehydroascorbate + Ascorbate + 2 H+ | mitochondria | - | - | -
Ascorbate:ferricytochrome-c oxidoreductase | Ascorbate + 2 Ferricytochrome c → Dehydroascorbate + 2 Ferrocytochrome c + 2 H+ | mitochondria | - | Cre13.g567100.t1.1 | -
L-ascorbate:hydrogen-peroxide oxidoreductase | Ascorbate + Hydrogen peroxide → Dehydroascorbate + 2 H2O | mitochondria | - | Cre02.g087700.t1.2 or Cre06.g285150.t1.2 | -
L-ascorbate:oxygen oxidoreductase | O2 + 2 Ascorbate → 2 Dehydroascorbate + 2 H2O | thylakoid Lumen | - | Cre01.g031500.t1.2 | -
glutathione:dehydroascorbate oxidoreductase | Dehydroascorbate + 2 Reduced glutathione → Oxidized glutathione + Ascorbate | thylakoid Lumen | 1.8.5.1 | Cre10.g456750.t1.2 | -

Genes: Cre01.g019250.t1.2, Cre17.g712100.t1.2, Cre01.g031500.t1.2, Cre10.g456750.t1.2, Cre07.g322884.t1.2, Cre07.g322884.t2.1, Cre13.g588150.t1.2, Cre06.g278202.t1.1, Cre14.g630400.t1.2, Cre13.g567100.t1.1, Cre02.g087700.t1.2, Cre06.g285150.t1.2

Subsystem: Ascorbate and aldarate metabolism